Pathway: Two-component system - Salmonella enterica subsp. enterica serovar Typhi P-stx-12
KEGG pathway sex02020
Organism: Salmonella enterica subsp. enterica serovar Typhi P-stx-12 (Prokaryotes > Bacteria > Enterobacteria > Salmonella)
Derived from the reference map by orthology, which does not show that the pathway is active here.
Only part of this genome's gene assignments is listed here.
Class: Environmental Information Processing > Signal transduction

Interactions and regulation (reference wiring, genes placed by orthology):
- Orthophosphate is linked to STBHUCCB_26090 [phoR] (relation type not given).
- Nitrate/Nitrite is linked to STBHUCCB_17810 [narX] and STBHUCCB_4140 [narQ] (relation type not given).
- Magnesium cation is linked to STBHUCCB_17960 [phoQ] (relation type not given).
- Polymyxin B is linked to STBHUCCB_17960 [phoQ] (relation type not given).
- Potassium cation is linked to STBHUCCB_42370 [envZ] (relation type not given).
- D-Glucose 6-phosphate is linked to STBHUCCB_39300 [uhpC]/STBHUCCB_7030 [uhpC] (relation type not given).
- STBHUCCB_39300 [uhpC]/STBHUCCB_7030 [uhpC] activates STBHUCCB_39290 [uhpB].
- STBHUCCB_33270 [mzrA] activates STBHUCCB_42370 [envZ].
- D-Glucose is linked to STBHUCCB_6350 [rcsC] (relation type not given).
- STBHUCCB_6350 [rcsC] activates STBHUCCB_6370 [rcsD] by phosphorylation.
- STBHUCCB_28670 [csrA] induces expression of STBHUCCB_30220 [barA].
- Fe3+ is linked to STBHUCCB_44400 [basS] (relation type not given).
- STBHUCCB_44400 [basS] activates STBHUCCB_44410 [basR] by phosphorylation.
- STBHUCCB_44410 [basR] induces expression of STBHUCCB_6070 [arnB].
- Trimethylamine N-oxide is linked to STBHUCCB_38860 [torS] (relation type not given).
- L-Noradrenaline/L-Adrenaline activates STBHUCCB_32740 [qseC].
- STBHUCCB_32740 [qseC] activates STBHUCCB_32730 [qseB] by phosphorylation.
- STBHUCCB_32730 [qseB] induces expression of STBHUCCB_9880 [fliC], STBHUCCB_9910 [fliA], STBHUCCB_10230 [motA], STBHUCCB_10210 [flhD] and STBHUCCB_10220 [flhC].
- Potassium cation activates STBHUCCB_22980 [kdpD].
- Ubiquinone/Menaquinone/2-Demethylmenaquinone inhibits STBHUCCB_34300 [arcB].
- STBHUCCB_28200 [tctE] activates STBHUCCB_28210 [tctD] by phosphorylation.
- STBHUCCB_28210 [tctD] induces expression of STBHUCCB_28240 [tctA], STBHUCCB_28230 [tctB] and STBHUCCB_28220 [tctC].
- Zinc cation/Lead is linked to STBHUCCB_36370 [zraS] (relation type not given).
- Nitrogen is linked to STBHUCCB_38050 [glnL] (relation type not given).
- STBHUCCB_4970 [pgtC] activates STBHUCCB_4980 [pgtB].
- STBHUCCB_4980 [pgtB] activates STBHUCCB_4990 [pgtA] by phosphorylation.
- STBHUCCB_4990 [pgtA] induces expression of STBHUCCB_4950 [pgtP].
- L-Noradrenaline/L-Adrenaline is linked to STBHUCCB_32740 [qseC] (relation type not given).
- STBHUCCB_32740 [qseC] indirectly activates STBHUCCB_3140 [glrK].
- STBHUCCB_3140 [glrK] activates STBHUCCB_34220 [rpoN] by phosphorylation.
- The complex of STBHUCCB_10250 [cheA] + STBHUCCB_41720 [mcp] activates STBHUCCB_10300 [cheB] and STBHUCCB_5900 [cheV] by phosphorylation.
- STBHUCCB_10300 [cheB] inhibits STBHUCCB_41720 [mcp] by demethylation.
- STBHUCCB_10290 [cheR] activates STBHUCCB_41720 [mcp] by methylation.
- Citrate is linked to STBHUCCB_23710 [dpiB]/STBHUCCB_640 [dpiB] (relation type not given).
- Fumarate is linked to STBHUCCB_44530 [dcuS] (relation type not given).
- Tetrathionate is linked to STBHUCCB_13460 [ttrS] (relation type not given).
- STBHUCCB_13460 [ttrS] activates STBHUCCB_13470 [ttrR] by phosphorylation.
- STBHUCCB_13470 [ttrR] induces expression of STBHUCCB_13430 [ttrA], STBHUCCB_13450 [ttrB] and STBHUCCB_13440 [ttrC].
- STBHUCCB_13510 [ssrB] induces expression of STBHUCCB_13510 [ssrB].
- STBHUCCB_18560 [flgM] inhibits STBHUCCB_9910 [fliA].

Genes:
- STBHUCCB_15770: NAD-dependent malic enzyme [K00027; EC 1.1.1.38]
- STBHUCCB_46490: Fumarate reductase flavoprotein subunit [K00244; EC 1.3.5.1]
- STBHUCCB_46480: Fumarate reductase iron-sulfur subunit [K00245; EC 1.3.5.1]
- STBHUCCB_46460: Fumarate reductase subunit D [K00247]
- STBHUCCB_15850: Respiratory nitrate reductase 1 alpha chain [K00370; EC 1.7.5.1, 1.7.99.-]
- STBHUCCB_17790: Respiratory nitrate reductase 1 alpha chain [K00370; EC 1.7.5.1, 1.7.99.-]
- STBHUCCB_15860: Respiratory nitrate reductase 2 beta chain [K00371; EC 1.7.5.1, 1.7.99.-]
- STBHUCCB_17780: Respiratory nitrate reductase 2 beta chain [K00371; EC 1.7.5.1, 1.7.99.-]
- STBHUCCB_17760: Respiratory nitrate reductase 1 gamma chain [K00374; EC 1.7.5.1, 1.7.99.-]
- STBHUCCB_22570: hypothetical protein [K00424; EC 7.1.1.7]
- STBHUCCB_11650: cytochrome bd-II oxidase subunit I [K00425; EC 7.1.1.7]
- STBHUCCB_22590: Cytochrome d ubiquinol oxidase subunit 1 [K00425; EC 7.1.1.7]
- STBHUCCB_26530: Cytochrome bd ubiquinol oxidase, subunit I [K00425; EC 7.1.1.7]
- STBHUCCB_11640: Cytochrome D ubiquinol oxidase, subunit II [K00426; EC 7.1.1.7]
- STBHUCCB_22580: Cytochrome d ubiquinol oxidase subunit 2 [K00426; EC 7.1.1.7]
- STBHUCCB_26520: hypothetical protein [K00426; EC 7.1.1.7]
- STBHUCCB_10290: hypothetical protein [K00575; EC 2.1.1.80]
- STBHUCCB_30890: acetyl-CoA acetyltransferase [K00626; EC 2.3.1.9]
- STBHUCCB_2360: [Protein-PII] uridylyltransferase [K00990; EC 2.7.7.59]
- STBHUCCB_22270: pectinesterase [K01051; EC 3.1.1.11]
- STBHUCCB_15370: Glutaminase [K01425; EC 3.5.1.2]
- STBHUCCB_22960: P-type ATPase, high-affinity potassium transport system, B chain [K01547; EC 7.2.2.6]
- STBHUCCB_22970: Potassium-transporting ATPase C chain [K01548]
- STBHUCCB_23770: Citrate lyase alpha chain [K01643; EC 2.8.3.10]
- STBHUCCB_720: Citrate lyase, alpha subunit [K01643; EC 2.8.3.10]
- STBHUCCB_23760: Citrate lyase subunit beta [K01644; EC 4.1.3.34]
- STBHUCCB_710: Citrate lyase subunit beta [K01644; EC 4.1.3.34]
- STBHUCCB_23750: Citrate lyase acyl carrier protein [K01646]
- STBHUCCB_700: Citrate lyase acyl carrier protein [K01646]
- STBHUCCB_35610: UDP-N-acetylglucosamine 2-epimerase [K01791; EC 5.1.3.14]
- STBHUCCB_23740: [Citrate [pro-3S]-lyase] ligase [K01910; EC 6.2.1.22]
- STBHUCCB_690: [citrate (PRO-3S)-lyase] ligase [K01910; EC 6.2.1.22]
- STBHUCCB_38040: Glutamine synthetase [K01915; EC 6.3.1.2]
- STBHUCCB_8030: Amylovoran export outer membrane protein AmsH [K01991]
- STBHUCCB_38580: PhosphateABC transport system, periplasmic component pstS [K02040]
- STBHUCCB_18560: negative regulator of flagellin synthesis FlgM [K02398]
- STBHUCCB_10220: flagellar transcriptional activator FlhC [K02402]
- STBHUCCB_10210: flagellar transcriptional activator FlhD [K02403]
- STBHUCCB_9910: RNA polymerase sigma factor FliA [K02405]
- STBHUCCB_9880: flagellin [K02406]
- STBHUCCB_35600: UDP-N-acetyl-D-mannosamine dehydrogenase [K02472; EC 1.1.1.336]
- STBHUCCB_10230: hypothetical protein [K02556]
- STBHUCCB_34220: RNA polymerase sigma-54 factor [K03092]
- STBHUCCB_41720: methyl-accepting chemotaxis protein [K03406]
- STBHUCCB_10250: hypothetical protein [K03407; EC 2.7.13.3]
- STBHUCCB_10300: Chemotaxis response regulator protein-glutamate methylesterase [K03412; EC 3.1.1.61, 3.5.1.44]
- STBHUCCB_5900: two-component system, chemotaxis family, chemotaxis protein CheV [K03415]
- STBHUCCB_38910: Cytochrome c-type protein torC [K03532]
- STBHUCCB_38930: hypothetical protein [K03533]
- STBHUCCB_28670: Carbon storage regulator [K03563]
- STBHUCCB_2310: Protease do [K04771; EC 3.4.21.107]
- STBHUCCB_23780: Apo-citrate lyase phosphoribosyl-dephospho-CoA transferase [K05964; EC 2.7.7.61]
- STBHUCCB_730: Holo-ACP synthase CitX [K05964; EC 2.7.7.61]
- STBHUCCB_23790: 2-(5''-triphosphoribosyl)-3'-dephosphocoenzyme-A synthase [K05966; EC 2.4.2.52]
- STBHUCCB_740: 2-(5''-triphosphoribosyl)-3'-dephosphocoenzyme-A synthase [K05966; EC 2.4.2.52]
- STBHUCCB_11700: Hydrogenase-1 large chain [K06281; EC 1.12.99.6]
- STBHUCCB_32360: Hydrogenase-2 large chain [K06281; EC 1.12.99.6]
- STBHUCCB_15500: Hydrogenase-1 small chain [K06282; EC 1.12.99.6]
- STBHUCCB_32390: Hydrogenase-2 small chain [K06282; EC 1.12.99.6]
- STBHUCCB_19390: 5-hydroxyisourate hydrolase [K07127; EC 3.5.2.17]
- STBHUCCB_24520: hypothetical protein [K07346]
- STBHUCCB_2080: Outer membrane usher protein htrE [K07347]
- STBHUCCB_24510: Outer membrane usher protein fimD [K07347]
- STBHUCCB_26740: Outer membrane fimbrial usher protein [K07347]
- STBHUCCB_27130: Outer-membrane fimbrial usher protein [K07347]
- STBHUCCB_47780: Outer membrane usher protein sefC [K07347]
- STBHUCCB_48890: Outer membrane fimbrial usher protein [K07347]
- STBHUCCB_7540: putative outer membrane usher protein yehB [K07347]
- STBHUCCB_26090: Phosphate regulon sensor protein phoR [K07636; EC 2.7.13.3]
- STBHUCCB_17960: Virulence sensor histidine kinase phoQ [K07637; EC 2.7.13.3]
- STBHUCCB_42370: Osmolarity sensor protein envZ [K07638; EC 2.7.13.3]
- STBHUCCB_14250: hypothetical protein [K07639; EC 2.7.13.3]
- STBHUCCB_37440: hypothetical protein [K07640; EC 2.7.13.3]
- STBHUCCB_48840: hypothetical protein [K07641; EC 2.7.13.3]
- STBHUCCB_7880: Signal transduction histidine-protein kinase BaeS [K07642; EC 2.7.13.3]
- STBHUCCB_44400: hypothetical protein [K07643; EC 2.7.13.3]
- STBHUCCB_32740: hypothetical protein [K07645; EC 2.7.13.3]
- STBHUCCB_22980: hypothetical protein [K07646; EC 2.7.13.3]
- STBHUCCB_38860: TMAO reductase sytem sensor TorS [K07647; EC 2.7.13.3]
- STBHUCCB_34300: Aerobic respiration control sensor protein ArcB [K07648; EC 2.7.13.3]
- STBHUCCB_28200: Tricarboxylic transport: regulatory protein [K07649; EC 2.7.13.3]
- STBHUCCB_32730: Transcriptional regulatory protein qseB [K07666]
- STBHUCCB_17810: Nitrate/nitrite sensor protein NarX [K07673; EC 2.7.13.3]
- STBHUCCB_4140: Nitrate/nitrite sensor protein narQ [K07674; EC 2.7.13.3]
- STBHUCCB_39290: hypothetical protein [K07675; EC 2.7.13.3]
- STBHUCCB_6370: Phosphotransfer intermediate protein in two-component regulatory system with RcsBC [K07676; EC 2.7.13.3]
- STBHUCCB_6350: Sensor kinase protein RcsC [K07677; EC 2.7.13.3]
- STBHUCCB_30220: Signal transduction histidine-protein kinase BarA [K07678; EC 2.7.13.3]
- STBHUCCB_23710: Sensor histidine kinase DpiB [K07700; EC 2.7.13.3]
- STBHUCCB_640: Sensor kinase DpiB [K07700; EC 2.7.13.3]
- STBHUCCB_44530: hypothetical protein [K07701; EC 2.7.13.3]
- STBHUCCB_38050: Nitrogen regulation protein ntrB [K07708; EC 2.7.13.3]
- STBHUCCB_36370: hypothetical protein [K07709; EC 2.7.13.3]
- STBHUCCB_3140: Two-component system sensor kinase [K07711; EC 2.7.13.3]
- STBHUCCB_44410: Transcriptional regulatory protein BasR [K07771]
- STBHUCCB_28210: two-component system, OmpR family, response regulator TctD [K07774]
- STBHUCCB_39300: hypothetical protein [K07783]
- STBHUCCB_7030: hypothetical protein [K07783]
- STBHUCCB_39310: Hexose phosphate transport protein [K07784]
- STBHUCCB_7910: Multidrug resistance protein mdtB [K07788]
- STBHUCCB_7900: Multidrug resistance protein mdtC [K07789]
- STBHUCCB_44500: Anaerobic C4-dicarboxylate transporter dcuB [K07792]
- STBHUCCB_28240: Integral membrane protein [K07793]
- STBHUCCB_28230: Tricarboxylic transport [K07794]
- STBHUCCB_28220: hypothetical protein [K07795]
- STBHUCCB_7920: Multidrug resistance protein mdtA [K07799]
- STBHUCCB_6070: UDP-4-amino-4-deoxy-L-arabinose--oxoglutarate aminotransferase [K07806; EC 2.6.1.87]
- STBHUCCB_38920: Trimethylamine-N-oxide reductase [K07811; EC 1.7.2.3]
- STBHUCCB_3040: Major facilitator family transporter [K08177]
- STBHUCCB_15800: Formate dehydrogenase major subunit [K08348; EC 1.17.5.3]
- STBHUCCB_13430: Molybdopterin oxidoreductase [K08357]
- STBHUCCB_13450: 4Fe-4S ferredoxin iron-sulfur binding domain protein [K08358]
- STBHUCCB_13440: Tetrathionate reductase subunit C [K08359]
- STBHUCCB_4980: Phosphoglycerate transport system sensor protein pgtB [K08475; EC 2.7.13.3]
- STBHUCCB_4990: two-component system, NtrC family, phosphoglycerate transport system response regulator PgtA [K08476]
- STBHUCCB_5000: outer membrane protease E [K08477; EC 3.4.21.-]
- STBHUCCB_4970: phosphoglycerate transport regulatory protein PgtC [K08478]
- STBHUCCB_16060: D-alanyl-D-alanine dipeptidase [K08641; EC 3.4.13.22]
- STBHUCCB_44710: Non-specific acid phosphatase [K09474; EC 3.1.3.2]
- STBHUCCB_6380: Outer membrane protein C [K09475]
- STBHUCCB_20500: Outer membrane protein F [K09476]
- STBHUCCB_23800: Citrate carrier [K09477]
- STBHUCCB_23340: Glutamate/aspartate periplasmic-binding protein [K10001]
- STBHUCCB_23360: Glutamate/aspartate transport system permease protein gltK [K10002]
- STBHUCCB_23350: Glutamate/aspartate transport system permease protein gltJ [K10003]
- STBHUCCB_23370: Glutamate/aspartate transport ATP-binding protein gltL [K10004; EC 7.4.2.1]
- STBHUCCB_42740: Catabolite protein activator [K10914]
- STBHUCCB_41230: C4-dicarboxylate transport protein [K11103]
- STBHUCCB_4950: Phosphoglycerate transporter protein [K11382]
- STBHUCCB_32840: Outer membrane protein tolC [K12340]
- STBHUCCB_13460: Sensory histidine kinase [K13040; EC 2.7.13.3]
- STBHUCCB_13470: two-component system, LuxR family, response regulator TtrR [K13041]
- STBHUCCB_13510: two-component system, LuxR family, secretion system response regulator SsrB [K14979]
- STBHUCCB_8050: tyrosine-protein kinase in cps region [K16692; EC 2.7.10.3]
- STBHUCCB_34810: Sulfoxide reductase heme-binding subunit yedZ [K17247]
- STBHUCCB_4130: Antibiotic efflux pump membrane transporter ArpB [K18324]
- STBHUCCB_7890: Multidrug efflux system protein MdtE [K18326]
- STBHUCCB_24180: Ferrienterobactin receptor [K19611]
- STBHUCCB_28120: Ferric enterobactin receptor [K19611]
- STBHUCCB_40600: 2,3-diketo-L-gulonate TRAP transporter large permease protein yiaN [K21393]
- STBHUCCB_48360: Inner membrane protein yjiY [K23676]
- STBHUCCB_8040: Low molecular weight protein-tyrosine-phosphatase etp [K25307; EC 3.1.3.48]
- STBHUCCB_33270: hypothetical protein [K25864]
